A KEGG organism pathway
Organism: Qipengyuania xiapuensis (Prokaryotes > Bacteria > Alphaproteobacteria > Qipengyuania)
Genes are placed on KEGG's reference pathway by orthology. The organism may not use every step.
Only part of this genome's gene assignments is listed here. (part 3 of 4)

[Reaction sequence 41 (genes listed for only part of it)]
Step 1: alpha-D-Glucose <=> alpha-D-Glucose 6-phosphate. ATP + alpha-D-Glucose <=> ADP + alpha-D-Glucose 6-phosphate (R01786, EC 2.7.1.2). Catalysed by glucokinase: glk (K3162_11050).
Step 2: alpha-D-Glucose 6-phosphate <=> D-Glucose 1-phosphate. Reaction R00959.
Step 3: D-Glucose 1-phosphate <=> UDP-glucose. UTP + D-Glucose 1-phosphate <=> Diphosphate + UDP-glucose (R00289, EC 2.7.7.9). Catalysed by UTP--glucose-1-phosphate uridylyltransferase: galU (K3162_07700).

[Reaction sequence 42 (genes listed for only part of it)]
Step 1: GMP <=> Guanosine. GMP + H2O <=> Guanosine + Orthophosphate (R01227, EC 3.1.3.5). Catalysed by 5'/3'-nucleotidase: surE.
Step 2: Guanosine <=> Guanine. Guanosine + Orthophosphate <=> Guanine + alpha-D-Ribose 1-phosphate (R02147, EC 2.4.2.1). Catalysed by purine-nucleoside/S-methyl-5'-thioadenosine phosphorylase / adenosine deaminase: pgeF.
Step 3: Guanine <=> Xanthine. Reaction R01676.
Step 4: Xanthine <=> Urate. Reaction R02103 or R02107.

[Reaction sequence 43 (genes listed for only part of it)]
Step 1: D-Glucose 1-phosphate <=> CDP-glucose. CTP + D-Glucose 1-phosphate <=> Diphosphate + CDP-glucose (R00956, EC 2.7.7.33). Catalysed by glucose-1-phosphate cytidylyltransferase: rfbF (K3162_03270).
Step 2: CDP-glucose <=> CDP-4-dehydro-6-deoxy-D-glucose. CDP-glucose <=> CDP-4-dehydro-6-deoxy-D-glucose + H2O (R02426, EC 4.2.1.45). Catalysed by CDP-glucose 4,6-dehydratase: rfbG (K3162_03275).
Step 3: CDP-4-dehydro-6-deoxy-D-glucose <=> CDP-4-dehydro-3,6-dideoxy-D-glucose. Reaction R03391 or R03392.
Step 4: CDP-4-dehydro-3,6-dideoxy-D-glucose <=> CDP-abequose. Reaction R08711.

[Further reactions]
* trans-Hexadec-2-enoyl-CoA <=> (S)-3-Hydroxyhexadecanoyl-CoA. (S)-3-Hydroxyhexadecanoyl-CoA <=> trans-Hexadec-2-enoyl-CoA + H2O (R04738, EC 4.2.1.17). Catalysed by enoyl-CoA hydratase: K3162_10635.
* trans-Tetradec-2-enoyl-CoA <=> (S)-3-Hydroxytetradecanoyl-CoA. (S)-3-Hydroxytetradecanoyl-CoA <=> trans-Tetradec-2-enoyl-CoA + H2O (R04740, EC 4.2.1.17). Catalysed by enoyl-CoA hydratase: K3162_10635.
* 2-trans-Dodecenoyl-CoA <=> (S)-3-Hydroxydodecanoyl-CoA. (S)-3-Hydroxydodecanoyl-CoA <=> 2-trans-Dodecenoyl-CoA + H2O (R04170, EC 4.2.1.17). Catalysed by enoyl-CoA hydratase: K3162_10635.
* trans-Dec-2-enoyl-CoA <=> (S)-Hydroxydecanoyl-CoA. (S)-Hydroxydecanoyl-CoA <=> trans-Dec-2-enoyl-CoA + H2O (R04744, EC 4.2.1.17). Catalysed by enoyl-CoA hydratase: K3162_10635.
* trans-Oct-2-enoyl-CoA <=> (S)-3-Hydroxyoctanoyl-CoA. (S)-3-Hydroxyoctanoyl-CoA <=> trans-Oct-2-enoyl-CoA + H2O (R04746, EC 4.2.1.17). Catalysed by enoyl-CoA hydratase: K3162_10635.
* trans-Hex-2-enoyl-CoA <=> (S)-Hydroxyhexanoyl-CoA. (S)-Hydroxyhexanoyl-CoA <=> trans-Hex-2-enoyl-CoA + H2O (R04749, EC 4.2.1.17). Catalysed by enoyl-CoA hydratase: K3162_10635.
* Crotonoyl-CoA <=> (S)-3-Hydroxybutanoyl-CoA. (S)-3-Hydroxybutanoyl-CoA <=> Crotonoyl-CoA + H2O (R03026, EC 4.2.1.17). Catalysed by enoyl-CoA hydratase: K3162_10635.
* Acetyl-CoA <=> Malonyl-CoA. ATP + Acetyl-CoA + HCO3- <=> ADP + Orthophosphate + Malonyl-CoA (R00742, EC 6.4.1.2). Catalysed by acetyl-CoA carboxylase, biotin carboxylase subunit: accC (K3162_03870); acetyl-CoA carboxylase carboxyl transferase subunit beta: accD (K3162_02100); acetyl-CoA carboxylase biotin carboxyl carrier protein: accB (K3162_03865).
* 3-Hydroxypropionyl-CoA <=> Propenoyl-CoA. 3-Hydroxypropionyl-CoA <=> Propenoyl-CoA + H2O (R03045, EC 4.2.1.17). Catalysed by enoyl-CoA hydratase: K3162_10635.
* Malonyl-CoA + Acyl-carrier protein <=> Malonyl-[acyl-carrier protein]. Malonyl-CoA + Acyl-carrier protein <=> CoA + Malonyl-[acyl-carrier protein] (R01626, EC 2.3.1.39). Catalysed by [acyl-carrier-protein] S-malonyltransferase: fabD (K3162_00495).
* Pyruvate <=> Phosphoenolpyruvate. ATP + Pyruvate + Orthophosphate <=> AMP + Phosphoenolpyruvate + Diphosphate (R00206, EC 2.7.9.1). Catalysed by pyruvate, orthophosphate dikinase: ppdK (K3162_01795).
* Acetoacetyl-CoA <=> (R)-3-Hydroxybutanoyl-CoA. (R)-3-Hydroxybutanoyl-CoA + NADP+ <=> Acetoacetyl-CoA + NADPH + H+ (R01977, EC 1.1.1.36). Catalysed by acetoacetyl-CoA reductase: phbB (K3162_07675).
* (2S)-Ethylmalonyl-CoA <=> (2R)-Ethylmalonyl-CoA (R09979, EC 5.1.99.1). Catalysed by methylmalonyl-CoA/ethylmalonyl-CoA epimerase: mce.
* 2-Oxoglutarate <=> L-Glutamate. L-Glutamate + NADP+ + H2O <=> 2-Oxoglutarate + Ammonia + NADPH + H+ (R00248, EC 1.4.1.13). Catalysed by glutamate synthase (NADPH) large chain: gltB (K3162_07600).
* 7,8-Dihydroneopterin 3'-triphosphate <=> 7,8-Dihydroneopterin. 7,8-Dihydroneopterin 3'-triphosphate + 3 H2O <=> 7,8-Dihydroneopterin + 3 Orthophosphate (R04620, EC 3.1.3.1). Catalysed by alkaline phosphatase D: K3162_07775.
* 6-(Hydroxymethyl)-7,8-dihydropterin <=> 6-Hydroxymethyl-7,8-dihydropterin diphosphate. ATP + 6-(Hydroxymethyl)-7,8-dihydropterin <=> AMP + 6-Hydroxymethyl-7,8-dihydropterin diphosphate (R03503, EC 2.7.6.3). Catalysed by 2-amino-4-hydroxy-6-hydroxymethyldihydropteridine diphosphokinase: folK (K3162_06295).
* 6-(Hydroxymethyl)-7,8-dihydropterin <=> Dihydropteroate. 6-(Hydroxymethyl)-7,8-dihydropterin + 4-Aminobenzoate <=> Dihydropteroate + H2O (R03066, EC 2.5.1.15). Catalysed by dihydropteroate synthase: folP (K3162_04650).
* 6-Hydroxymethyl-7,8-dihydropterin diphosphate <=> Dihydropteroate. 6-Hydroxymethyl-7,8-dihydropterin diphosphate + 4-Aminobenzoate <=> Diphosphate + Dihydropteroate (R03067, EC 2.5.1.15). Catalysed by dihydropteroate synthase: folP.
* 5'-Methylthioadenosine <=> S-Methyl-5-thio-D-ribose 1-phosphate. 5'-Methylthioadenosine + Orthophosphate <=> Adenine + S-Methyl-5-thio-D-ribose 1-phosphate (R01402, EC 2.4.2.28). Catalysed by 5'-methylthioadenosine phosphorylase: mtnP (K3162_07500); purine-nucleoside/S-methyl-5'-thioadenosine phosphorylase / adenosine deaminase: pgeF.
* 4-Methylthio-2-oxobutanoic acid <=> L-Methionine. 4-Methylthio-2-oxobutanoic acid + L-Glutamate <=> L-Methionine + 2-Oxoglutarate (R07396, EC 2.6.1.57). Catalysed by aromatic-amino-acid transaminase: K3162_11155.
* Uroporphyrinogen III <=> Precorrin 2. 2 S-Adenosyl-L-methionine + Uroporphyrinogen III <=> 2 S-Adenosyl-L-homocysteine + Precorrin 2 (R03194, EC 2.1.1.107). Catalysed by uroporphyrin-III C-methyltransferase: cobA (K3162_05085).
* 15-cis-Phytoene <=> all-trans-Phytofluene. 15-cis-Phytoene + Acceptor <=> all-trans-Phytofluene + Reduced acceptor (R09692, EC 1.3.99.28, 1.3.99.29, 1.3.99.31). Catalysed by phytoene desaturase: K3162_10755.
* all-trans-Phytofluene <=> all-trans-zeta-Carotene. all-trans-Phytofluene + Acceptor <=> all-trans-zeta-Carotene + Reduced acceptor (R04787, EC 1.3.99.28, 1.3.99.29, 1.3.99.31). Catalysed by phytoene desaturase: K3162_10755.
* all-trans-zeta-Carotene <=> all-trans-Neurosporene. all-trans-zeta-Carotene + Reduced acceptor + Oxygen <=> all-trans-Neurosporene + 2 H2O + Acceptor (R04798, EC 1.3.99.26, 1.3.99.28, 1.3.99.31). Catalysed by phytoene desaturase: K3162_10755.
* all-trans-Neurosporene <=> Lycopene. all-trans-Neurosporene + Reduced acceptor + Oxygen <=> Lycopene + Acceptor + 2 H2O (R04800, EC 1.3.99.26, 1.3.99.31). Catalysed by phytoene desaturase: K3162_10755.
* Hydrogenobyrinate a,c diamide <=> Cob(II)yrinate a,c diamide. Hydrogenobyrinate a,c diamide + Cobalt ion + ATP + H2O <=> Cob(II)yrinate a,c diamide + Orthophosphate + ADP + H+ (R05227, EC 6.6.1.2). Catalysed by cobaltochelatase CobS: cobS (K3162_04310); cobaltochelatase CobT: cobT (K3162_12325).
* GTP <=> 2,5-Diamino-6-(5-phospho-D-ribosylamino)pyrimidin-4(3H)-one. GTP + 4 H2O <=> Formate + 2,5-Diamino-6-(5-phospho-D-ribosylamino)pyrimidin-4(3H)-one + 2 Orthophosphate (R00425, EC 3.5.4.25). Catalysed by GTP cyclohydrolase II: ribA (K3162_07025); 3,4-dihydroxy 2-butanone 4-phosphate synthase / GTP cyclohydrolase II: ribB (K3162_01940).
* 2,5-Diamino-6-(5-phospho-D-ribosylamino)pyrimidin-4(3H)-one <=> 5-Amino-6-(5'-phosphoribosylamino)uracil. 2,5-Diamino-6-(5-phospho-D-ribosylamino)pyrimidin-4(3H)-one + H2O <=> 5-Amino-6-(5'-phosphoribosylamino)uracil + Ammonia (R03459, EC 3.5.4.26). Catalysed by diaminohydroxyphosphoribosylaminopyrimidine deaminase / 5-amino-6-(5-phosphoribosylamino)uracil reductase: ribD (K3162_11170).
* 5-Amino-6-(5'-phosphoribosylamino)uracil <=> 5-Amino-6-(5'-phospho-D-ribitylamino)uracil. 5-Amino-6-(5'-phospho-D-ribitylamino)uracil + NADP+ <=> 5-Amino-6-(5'-phosphoribosylamino)uracil + NADPH + H+ (R03458, EC 1.1.1.193). Catalysed by diaminohydroxyphosphoribosylaminopyrimidine deaminase / 5-amino-6-(5-phosphoribosylamino)uracil reductase: ribD.
* D-Ribulose 5-phosphate <=> L-3,4-Dihydroxybutan-2-one 4-phosphate. D-Ribulose 5-phosphate <=> L-3,4-Dihydroxybutan-2-one 4-phosphate + Formate (R07281, EC 4.1.99.12). Catalysed by 3,4-dihydroxy 2-butanone 4-phosphate synthase / GTP cyclohydrolase II: ribB.
* 5-Amino-6-(1-D-ribitylamino)uracil + L-3,4-Dihydroxybutan-2-one 4-phosphate <=> 6,7-Dimethyl-8-(D-ribityl)lumazine. 5-Amino-6-(1-D-ribitylamino)uracil + L-3,4-Dihydroxybutan-2-one 4-phosphate <=> 6,7-Dimethyl-8-(D-ribityl)lumazine + 2 H2O + Orthophosphate (R04457, EC 2.5.1.78). Catalysed by 6,7-dimethyl-8-ribityllumazine synthase: ribH (K3162_01945).
* 1-Deoxy-D-xylulose 5-phosphate + Iminoglycine + Thiocarboxy-[sulfur-carrier protein] <=> 2-[(2R,5Z)-2-Carboxy-4-methylthiazol-5(2H)-ylidene]ethyl phosphate. 1-Deoxy-D-xylulose 5-phosphate + Iminoglycine + Thiocarboxy-[sulfur-carrier protein] <=> 2-[(2R,5Z)-2-Carboxy-4-methylthiazol-5(2H)-ylidene]ethyl phosphate + Sulfur-carrier protein + 2 H2O (R10247, EC 2.8.1.10). Catalysed by thiazole synthase: thiS (K3162_08240).
* 4-Hydroxybenzoate + all-trans-Polyprenyl diphosphate <=> 4-Hydroxy-3-polyprenylbenzoate. all-trans-Polyprenyl diphosphate + 4-Hydroxybenzoate <=> 4-Hydroxy-3-polyprenylbenzoate + Diphosphate (R05000, EC 2.5.1.39). Catalysed by 4-hydroxybenzoate polyprenyltransferase: ubiA (K3162_04055).
* 2-Polyprenyl-6-hydroxyphenol <=> 2-Polyprenyl-6-methoxyphenol. 2-Polyprenyl-6-hydroxyphenol + S-Adenosyl-L-methionine <=> 2-Polyprenyl-6-methoxyphenol + S-Adenosyl-L-homocysteine (R08769, EC 2.1.1.222). Catalysed by 2-polyprenyl-6-hydroxyphenyl methylase / 3-demethylubiquinone-9 3-methyltransferase: ubiG (K3162_06795).
* 3-Demethylubiquinol <=> Ubiquinol. S-Adenosyl-L-methionine + 3-Demethylubiquinol <=> S-Adenosyl-L-homocysteine + Ubiquinol (R12657, EC 2.1.1.64). Catalysed by 2-polyprenyl-6-hydroxyphenyl methylase / 3-demethylubiquinone-9 3-methyltransferase: ubiG.
* L-Homoserine <=> O-Succinyl-L-homoserine. Succinyl-CoA + L-Homoserine <=> CoA + O-Succinyl-L-homoserine (R01777, EC 2.3.1.46). Catalysed by homoserine O-acetyltransferase/O-succinyltransferase: K3162_07560.
* L-Homoserine <=> O-Phospho-L-homoserine. ATP + L-Homoserine <=> ADP + O-Phospho-L-homoserine (R01771, EC 2.7.1.39). Catalysed by homoserine kinase type II: thrB (K3162_11425).
* L-Cystathionine <=> L-Homocysteine. L-Cystathionine + H2O <=> L-Homocysteine + Ammonia + Pyruvate (R01286, EC 4.4.1.13). Catalysed by cysteine-S-conjugate beta-lyase: metC (K3162_05095).
* L-Homocysteine <=> L-Methionine. 5-Methyltetrahydrofolate + L-Homocysteine <=> Tetrahydrofolate + L-Methionine (R00946, EC 2.1.1.13). Catalysed by 5-methyltetrahydrofolate--homocysteine methyltransferase: metH (K3162_10595).
* 5-Carboxy-2-pentenoyl-CoA <=> (3S)-3-Hydroxyadipyl-CoA. 5-Carboxy-2-pentenoyl-CoA + H2O <=> (3S)-3-Hydroxyadipyl-CoA (R06942, EC 4.2.1.17). Catalysed by enoyl-CoA hydratase: K3162_10635.
* 3,4-Dihydroxy-L-phenylalanine <=> 4,5-seco-Dopa. 3,4-Dihydroxy-L-phenylalanine + Oxygen <=> 4,5-seco-Dopa (R08836, EC 1.13.11.-). Catalysed by 4,5-DOPA dioxygenase extradiol: ygiD (K3162_10125).
* Coproporphyrin III <=> Fe-coproporphyrin III. Fe-coproporphyrin III + 2 H+ <=> Coproporphyrin III + Fe2+ (R11329, EC 4.99.1.9). Catalysed by protoporphyrin/coproporphyrin ferrochelatase: hemH.
* L-Formylkynurenine <=> L-Kynurenine. L-Formylkynurenine + H2O <=> Formate + L-Kynurenine (R01959, EC 3.5.1.9). Catalysed by arylformamidase: kynB (K3162_09375).
* 3-Hydroxy-L-kynurenine <=> 3-Hydroxyanthranilate. 3-Hydroxy-L-kynurenine + H2O <=> 3-Hydroxyanthranilate + L-Alanine (R02668, EC 3.7.1.3). Catalysed by kynureninase: kynU (K3162_09380).
* (Z)-But-2-ene-1,2,3-tricarboxylate <=> (2S,3R)-3-Hydroxybutane-1,2,3-tricarboxylate. (2S,3R)-3-Hydroxybutane-1,2,3-tricarboxylate <=> (Z)-But-2-ene-1,2,3-tricarboxylate + H2O (R04425, EC 4.2.1.99). Catalysed by aconitate hydratase A / 2-methylisocitrate dehydratase: acnA.
* [Dihydrolipoyllysine-residue (2-methylpropanoyl)transferase] S-(3-methylbutanoyl)dihydrolipoyllysine <=> 3-Methylbutanoyl-CoA + Enzyme N6-(dihydrolipoyl)lysine. 3-Methylbutanoyl-CoA + Enzyme N6-(dihydrolipoyl)lysine <=> CoA + [Dihydrolipoyllysine-residue (2-methylpropanoyl)transferase] S-(3-methylbutanoyl)dihydrolipoyllysine (R04097, EC 2.3.1.168). Catalysed by 2-oxoisovalerate dehydrogenase E2 component (dihydrolipoyl transacylase): K3162_12985.
* Glycine <=> 5-Aminolevulinate. Succinyl-CoA + Glycine <=> 5-Aminolevulinate + CoA + CO2 (R00830, EC 2.3.1.37). Catalysed by 5-aminolevulinate synthase: hemA (K3162_12695).
* N-Acetyl-L-citrulline <=> L-Citrulline. N-Acetyl-L-citrulline + H2O <=> Acetate + L-Citrulline (R09107, EC 3.5.1.16). Catalysed by acetylornithine deacetylase: argE.
* Indoleglycerol phosphate <=> Indole. Indoleglycerol phosphate <=> Indole + D-Glyceraldehyde 3-phosphate (R02340, EC 4.2.1.20). Catalysed by tryptophan synthase alpha chain: trpA.
* 3-Methyl-2-oxobutanoic acid <=> 2-Dehydropantoate. 5,10-Methylenetetrahydrofolate + 3-Methyl-2-oxobutanoic acid + H2O <=> Tetrahydrofolate + 2-Dehydropantoate (R01226, EC 2.1.2.11). Catalysed by 3-methyl-2-oxobutanoate hydroxymethyltransferase: panB (K3162_13155).
* Pantetheine 4'-phosphate <=> Dephospho-CoA. ATP + Pantetheine 4'-phosphate <=> Diphosphate + Dephospho-CoA (R03035, EC 2.7.7.3). Catalysed by pantetheine-phosphate adenylyltransferase: coaD (K3162_00150).
* Acetate <=> Acetyl-CoA. ATP + Acetate + CoA <=> AMP + Diphosphate + Acetyl-CoA (R00235, EC 6.2.1.1). Catalysed by acetyl-CoA synthetase: acs (K3162_03390), acs (K3162_11115).
* 10-Formyltetrahydrofolate <=> 5,10-Methenyltetrahydrofolate. 5,10-Methenyltetrahydrofolate + H2O <=> 10-Formyltetrahydrofolate + H+ (R01655, EC 3.5.4.9). Catalysed by methylenetetrahydrofolate dehydrogenase (NADP+) / methenyltetrahydrofolate cyclohydrolase: folD (K3162_07280).
* 5,10-Methenyltetrahydrofolate <=> 5,10-Methylenetetrahydrofolate. 5,10-Methylenetetrahydrofolate + NADP+ <=> 5,10-Methenyltetrahydrofolate + NADPH (R01220, EC 1.5.1.5). Catalysed by methylenetetrahydrofolate dehydrogenase (NADP+) / methenyltetrahydrofolate cyclohydrolase: folD.
* 5,10-Methylenetetrahydrofolate <=> 5-Methyltetrahydrofolate. 5-Methyltetrahydrofolate + NAD+ <=> 5,10-Methylenetetrahydrofolate + NADH + H+ (R07168, EC 1.5.1.54). Catalysed by methylenetetrahydrofolate reductase (NADH): metF (K3162_10585).
* 2-Oxo-3-hydroxy-4-phosphobutanoate <=> O-Phospho-4-hydroxy-L-threonine. O-Phospho-4-hydroxy-L-threonine + 2-Oxoglutarate <=> 2-Oxo-3-hydroxy-4-phosphobutanoate + L-Glutamate (R05085, EC 2.6.1.52). Catalysed by phosphoserine aminotransferase: K3162_04965.
* O-Phospho-4-hydroxy-L-threonine <=> 2-Amino-3-oxo-4-phosphonooxybutyrate. O-Phospho-4-hydroxy-L-threonine + NAD+ <=> 2-Amino-3-oxo-4-phosphonooxybutyrate + NADH + H+ (R05681, EC 1.1.1.262). Catalysed by 4-hydroxythreonine-4-phosphate dehydrogenase: pdxA (K3162_12120).
* 2-Amino-3-oxo-4-phosphonooxybutyrate <=> 3-Amino-2-oxopropyl phosphate. 2-Amino-3-oxo-4-phosphonooxybutyrate <=> 3-Amino-2-oxopropyl phosphate + CO2 (R07406, EC 1.1.1.262). Catalysed by 4-hydroxythreonine-4-phosphate dehydrogenase: pdxA.
* Orotate + 5-Phospho-alpha-D-ribose 1-diphosphate <=> Orotidine 5'-phosphate. Orotidine 5'-phosphate + Diphosphate <=> Orotate + 5-Phospho-alpha-D-ribose 1-diphosphate (R01870, EC 2.4.2.10). Catalysed by orotate phosphoribosyltransferase: pyrE (K3162_04235).
* Orotidine 5'-phosphate <=> UMP. Orotidine 5'-phosphate <=> UMP + CO2 (R00965, EC 4.1.1.23). Catalysed by orotidine-5'-phosphate decarboxylase: pyrF (K3162_00210).
* Dethiobiotin <=> Biotin. Dethiobiotin + Sulfur donor + 2 S-Adenosyl-L-methionine + 2 e- + 2 H+ <=> Biotin + 2 L-Methionine + 2 5'-Deoxyadenosine (R01078, EC 2.8.1.6). Catalysed by biotin synthase: bioB (K3162_03040).
* (2R)-3-Sulfolactate <=> 3-Sulfopyruvate. (2R)-3-Sulfolactate + NAD+ <=> 3-Sulfopyruvate + NADH + H+ (R07136, EC 1.1.1.37). Catalysed by malate dehydrogenase: mdh.
* L-Tyrosine <=> 3-(4-Hydroxyphenyl)pyruvate. L-Tyrosine + 2-Oxoglutarate <=> 3-(4-Hydroxyphenyl)pyruvate + L-Glutamate (R00734, EC 2.6.1.57, 2.6.1.9). Catalysed by histidinol-phosphate aminotransferase: hisC; aromatic-amino-acid transaminase: K3162_11155.
* 4-Maleylacetoacetate <=> 4-Fumarylacetoacetate (R03181, EC 5.2.1.2). Catalysed by maleylacetoacetate isomerase: maiA (K3162_11840).
* (R)-Pantoate + beta-Alanine <=> Pantothenate. ATP + (R)-Pantoate + beta-Alanine <=> AMP + Diphosphate + Pantothenate (R02473, EC 6.3.2.1). Catalysed by pantoate--beta-alanine ligase: panC (K3162_08920).
* 3-Oxopropanoate <=> Acetyl-CoA. 3-Oxopropanoate + CoA + NAD+ <=> Acetyl-CoA + CO2 + NADH + H+ (R00705, EC 1.2.1.18, 1.2.1.27). Catalysed by malonate-semialdehyde dehydrogenase (acetylating) / methylmalonate-semialdehyde dehydrogenase: K3162_10670.
* 3-Oxopropanoate <=> Acetyl-CoA. 3-Oxopropanoate + CoA + NADP+ <=> Acetyl-CoA + CO2 + NADPH + H+ (R00706, EC 1.2.1.18). Catalysed by malonate-semialdehyde dehydrogenase (acetylating) / methylmalonate-semialdehyde dehydrogenase: K3162_10670.
* O-Phospho-L-homoserine <=> L-Threonine. O-Phospho-L-homoserine + H2O <=> L-Threonine + Orthophosphate (R01466, EC 4.2.3.1). Catalysed by threonine synthase: thrC (K3162_04195).
* Dephospho-CoA <=> CoA. ATP + Dephospho-CoA <=> ADP + CoA (R00130, EC 2.7.1.24). Catalysed by dephospho-CoA kinase: coaE (K3162_08385).
* N-Succinyl-L-glutamate 5-semialdehyde <=> N-Succinyl-L-glutamate. N-Succinyl-L-glutamate 5-semialdehyde + NAD+ + H2O <=> N-Succinyl-L-glutamate + NADH + H+ (R05049, EC 1.2.1.71). Catalysed by succinylglutamic semialdehyde dehydrogenase: astD (K3162_04100).
* GTP <=> (8S)-3',8-Cyclo-7,8-dihydroguanosine 5'-triphosphate. GTP + S-Adenosyl-L-methionine + Reduced acceptor <=> (8S)-3',8-Cyclo-7,8-dihydroguanosine 5'-triphosphate + 5'-Deoxyadenosine + L-Methionine + Acceptor (R09394, EC 4.1.99.22). Catalysed by GTP 3',8-cyclase: moaA (K3162_06710).
* (8S)-3',8-Cyclo-7,8-dihydroguanosine 5'-triphosphate <=> Precursor Z. (8S)-3',8-Cyclo-7,8-dihydroguanosine 5'-triphosphate + H2O <=> Precursor Z + Diphosphate (R11372, EC 4.6.1.17). Catalysed by cyclic pyranopterin monophosphate synthase: moaC (K3162_01190).
* Molybdopterin <=> Adenylated molybdopterin. ATP + Molybdopterin <=> Diphosphate + Adenylated molybdopterin (R09726, EC 2.7.7.75). Catalysed by molybdopterin adenylyltransferase: moaB (K3162_00850).
* L-Histidine <=> Hercynine. L-Histidine + 3 S-Adenosyl-L-methionine + H+ <=> Hercynine + 3 S-Adenosyl-L-homocysteine (R01169, EC 2.1.1.44). Catalysed by L-histidine Nalpha-methyltransferase: egtD (K3162_12580).
* GDP-mannose <=> GDP-4-dehydro-6-deoxy-D-mannose. GDP-mannose <=> GDP-4-dehydro-6-deoxy-D-mannose + H2O (R00888, EC 4.2.1.47). Catalysed by GDPmannose 4,6-dehydratase: gmd (K3162_08705).
* L-Glutamate <=> L-Glutamyl 5-phosphate. ATP + L-Glutamate <=> ADP + L-Glutamyl 5-phosphate (R00239, EC 2.7.2.11). Catalysed by glutamate 5-kinase: proB (K3162_00580), proB (K3162_05050).
* Sulfate <=> Adenylyl sulfate. ATP + Sulfate <=> Diphosphate + Adenylyl sulfate (R00529, EC 2.7.7.4). Catalysed by bifunctional enzyme CysN/CysC: cysN (K3162_11785); sulfate adenylyltransferase subunit 2: cysD (K3162_11780).
* Adenylyl sulfate <=> 3'-Phosphoadenylyl sulfate. ATP + Adenylyl sulfate <=> ADP + 3'-Phosphoadenylyl sulfate (R00509, EC 2.7.1.25). Catalysed by bifunctional enzyme CysN/CysC: cysN.
* 1-Acyl-sn-glycerol 3-phosphate <=> Phosphatidate. Phosphatidate + CoA <=> 1-Acyl-sn-glycerol 3-phosphate + Acyl-CoA (R02241, EC 2.3.1.51). Catalysed by 1-acyl-sn-glycerol-3-phosphate acyltransferase: K3162_07550.
* 4-Amino-5-hydroxymethyl-2-methylpyrimidine <=> 4-Amino-2-methyl-5-(phosphooxymethyl)pyrimidine. ATP + 4-Amino-5-hydroxymethyl-2-methylpyrimidine <=> ADP + 4-Amino-2-methyl-5-(phosphooxymethyl)pyrimidine (R03471, EC 2.7.1.49). Catalysed by hydroxymethylpyrimidine/phosphomethylpyrimidine kinase: thiD.
* delta-Carotene <=> alpha-Carotene (R06962, EC 5.5.1.19). Catalysed by lycopene beta-cyclase: crtY.
* Phenylpyruvate <=> L-Phenylalanine. L-Phenylalanine + 2-Oxoglutarate <=> Phenylpyruvate + L-Glutamate (R00694, EC 2.6.1.57, 2.6.1.9). Catalysed by histidinol-phosphate aminotransferase: hisC; aromatic-amino-acid transaminase: K3162_11155.
* Prephenate <=> L-Arogenate. Oxaloacetate + L-Arogenate <=> L-Aspartate + Prephenate (R01731, EC 2.6.1.57). Catalysed by aromatic-amino-acid transaminase: K3162_11155.
* Isocitrate <=> Citrate. Citrate <=> Isocitrate (R01324, EC 4.2.1.3). Catalysed by aconitate hydratase A / 2-methylisocitrate dehydratase: acnA.
* UDP-glucuronate <=> UDP-D-xylose. UDP-glucuronate <=> UDP-D-xylose + CO2 (R01384, EC 4.1.1.35). Catalysed by UDP-glucuronate decarboxylase: K3162_03920.
* gamma-L-Glutamyl-L-cysteine <=> Glutathione. ATP + gamma-L-Glutamyl-L-cysteine + Glycine <=> ADP + Orthophosphate + Glutathione (R00497, EC 6.3.2.3). Catalysed by glutathione synthase: gshB (K3162_01670).
* D-Arginine <=> 5-Guanidino-2-oxopentanoate. D-Arginine + Acceptor + H2O <=> 5-Guanidino-2-oxopentanoate + Ammonia + Reduced acceptor (R11018, EC 1.4.99.6). Catalysed by D-arginine dehydrogenase: K3162_11410.
* UDP-N-acetyl-alpha-D-glucosamine <=> UDP-N-acetyl-D-mannosamine (R00420, EC 5.1.3.14). Catalysed by UDP-N-acetylglucosamine 2-epimerase (non-hydrolysing): wecB (K3162_08650).
* Hexadecanoic acid <=> Palmitoyl-CoA. ATP + Hexadecanoic acid + CoA <=> AMP + Palmitoyl-CoA + Diphosphate (R01280, EC 6.2.1.3). Catalysed by long-chain-fatty-acid---CoA ligase: K3162_12685.
* Ubiquinone + NADH + H+ => Ubiquinol + NAD+. Ubiquinone + NADH + H+ + 4 H+ <=> Ubiquinol + NAD+ + 4 H+ (R11945, EC 7.1.1.2). Catalysed by NADH-quinone oxidoreductase subunit A: ndhC (K3162_01035); NADH-quinone oxidoreductase subunit B: K3162_01040; NADH-quinone oxidoreductase subunit D: K3162_01060; NADH-quinone oxidoreductase subunit F: nuoF (K3162_01075); NADH-quinone oxidoreductase subunit G: nuoG (K3162_01090); NADH-quinone oxidoreductase subunit H: nuoH (K3162_01095); NADH-quinone oxidoreductase subunit I: nuoI (K3162_01100); NADH-quinone oxidoreductase subunit K: nuoK (K3162_01110); NADH-quinone oxidoreductase subunit L: nuoL (K3162_01115); NADH-quinone oxidoreductase subunit N: nuoN (K3162_01125).
* 2-Oxoadipate <=> Glutaryl-CoA. 2-Oxoadipate + CoA + NAD+ <=> Glutaryl-CoA + CO2 + NADH + H+ (R01933, EC 1.2.1.-). Catalysed by dihydrolipoyl dehydrogenase: lpdA; 2-oxoglutarate dehydrogenase E2 component (dihydrolipoamide succinyltransferase): odhB.
* Malonyl-[acyl-carrier protein] + Hexadecanoyl-[acp] <=> 3-Oxostearoyl-[acp]. Hexadecanoyl-[acp] + Malonyl-[acyl-carrier protein] <=> 3-Oxostearoyl-[acp] + Acyl-carrier protein + CO2 (R07762, EC 2.3.1.179). Catalysed by 3-oxoacyl-[acyl-carrier-protein] synthase II: fabF.
* 3-Oxostearoyl-[acp] <=> (3R)-3-Hydroxyoctadecanoyl-[acyl-carrier protein]. 3-Oxostearoyl-[acp] + NADPH + H+ <=> (3R)-3-Hydroxyoctadecanoyl-[acyl-carrier protein] + NADP+ (R07763, EC 1.1.1.100). Catalysed by 3-oxoacyl-[acyl-carrier protein] reductase: K3162_00435, fabG, K3162_00650.
* (3R)-3-Hydroxyoctadecanoyl-[acyl-carrier protein] <=> (2E)-Octadecenoyl-[acp]. (3R)-3-Hydroxyoctadecanoyl-[acyl-carrier protein] <=> (2E)-Octadecenoyl-[acp] + H2O (R07764, EC 2.3.1.-, 4.2.1.-). Catalysed by 3-hydroxyacyl-[acyl-carrier-protein] dehydratase: fabZ.
* (2E)-Octadecenoyl-[acp] <=> Octadecanoyl-[acyl-carrier protein]. (2E)-Octadecenoyl-[acp] + NADH + H+ <=> Octadecanoyl-[acyl-carrier protein] + NAD+ (R07765, EC 1.3.1.9). Catalysed by enoyl-[acyl-carrier protein] reductase I: fabI.
* Retinol <=> Retinal. Retinol + NAD+ <=> Retinal + NADH + H+ (R02124, EC 1.1.1.1). Catalysed by S-(hydroxymethyl)glutathione dehydrogenase / alcohol dehydrogenase: K3162_06880.
* CoA <=> Acyl-carrier protein. CoA + Apo-[acyl-carrier protein] <=> Adenosine 3',5'-bisphosphate + Acyl-carrier protein (R01625, EC 2.7.8.7). Catalysed by holo-[acyl-carrier protein] synthase: acpS (K3162_04250).
* Pantetheine 4'-phosphate <=> Dephospho-CoA. Dephospho-CoA + H2O <=> Pantetheine 4'-phosphate + AMP (R03036, EC 3.6.1.9). Catalysed by nucleoside triphosphate diphosphatase: mazG (K3162_01445).
* Poly-beta-hydroxybutyrate <=> (R)-3-((R)-3-Hydroxybutanoyloxy)butanoate. Poly-beta-hydroxybutyrate + H2O <=> Poly[(R)-3-hydroxybutanoate]x + (R)-3-((R)-3-Hydroxybutanoyloxy)butanoate (R05118, EC 3.1.1.75). Catalysed by poly(3-hydroxybutyrate) depolymerase: phaZ (K3162_06920).
* Propanoyl-CoA <=> Enzyme N6-(S-propyldihydrolipoyl)lysine. Propanoyl-CoA + Enzyme N6-(dihydrolipoyl)lysine <=> CoA + Enzyme N6-(S-propyldihydrolipoyl)lysine (R10998, EC 2.3.1.168). Catalysed by 2-oxoisovalerate dehydrogenase E2 component (dihydrolipoyl transacylase): K3162_12985.
* L-Glutamate <=> L-Glutamine. L-Glutamine + H2O <=> L-Glutamate + Ammonia (R00256, EC 3.5.1.2, 6.3.5.5). Catalysed by glutaminase: K3162_05005; carbamoyl-phosphate synthase large subunit: carB; carbamoyl-phosphate synthase small subunit: carA; phosphoribosylformylglycinamidine synthase subunit PurQ / glutaminase: purQ.
* L-Glutamate <=> D-Glutamate (R00260, EC 5.1.1.3). Catalysed by glutamate racemase: murI (K3162_12700).
* 2-Oxoglutarate <=> L-Glutamate. 2 L-Glutamate + NADP+ <=> L-Glutamine + 2-Oxoglutarate + NADPH + H+ (R00114, EC 1.4.1.13). Catalysed by glutamate synthase (NADPH) large chain: gltB.
* L-Glutamate <=> (S)-1-Pyrroline-5-carboxylate. (S)-1-Pyrroline-5-carboxylate + NAD+ + 2 H2O <=> L-Glutamate + NADH + H+ (R00707, EC 1.2.1.88). Catalysed by RHH-type transcriptional regulator, proline utilization regulon repressor / proline dehydrogenase / delta 1-pyrroline-5-carboxylate dehydrogenase: putA.
* L-erythro-4-Hydroxyglutamate <=> L-1-Pyrroline-3-hydroxy-5-carboxylate. L-1-Pyrroline-3-hydroxy-5-carboxylate + NAD+ + 2 H2O <=> L-erythro-4-Hydroxyglutamate + NADH + H+ (R04444, EC 1.2.1.88). Catalysed by RHH-type transcriptional regulator, proline utilization regulon repressor / proline dehydrogenase / delta 1-pyrroline-5-carboxylate dehydrogenase: putA.
* L-erythro-4-Hydroxyglutamate <=> L-1-Pyrroline-3-hydroxy-5-carboxylate. L-1-Pyrroline-3-hydroxy-5-carboxylate + NADP+ + 2 H2O <=> L-erythro-4-Hydroxyglutamate + NADPH + H+ (R04445, EC 1.2.1.88). Catalysed by RHH-type transcriptional regulator, proline utilization regulon repressor / proline dehydrogenase / delta 1-pyrroline-5-carboxylate dehydrogenase: putA.
* L-erythro-4-Hydroxyglutamate <=> L-4-Hydroxyglutamate semialdehyde. L-erythro-4-Hydroxyglutamate + NADH + H+ <=> L-4-Hydroxyglutamate semialdehyde + NAD+ + H2O (R05051, EC 1.2.1.88). Catalysed by RHH-type transcriptional regulator, proline utilization regulon repressor / proline dehydrogenase / delta 1-pyrroline-5-carboxylate dehydrogenase: putA.
* L-Aspartate <=> D-Aspartate (R00491, EC 5.1.1.13). Catalysed by aspartate racemase: K3162_04590.
* Pyruvate <=> (S)-Lactate. (S)-Lactate + 2 Ferricytochrome c <=> Pyruvate + 2 Ferrocytochrome c + 2 H+ (R00196, EC 1.1.2.3). Catalysed by L-lactate dehydrogenase (cytochrome): K3162_00055.
* Acetate <=> Acetyl adenylate. ATP + Acetate <=> Diphosphate + Acetyl adenylate (R00316, EC 6.2.1.1). Catalysed by acetyl-CoA synthetase: acs.
* Acetyl adenylate <=> Acetyl-CoA. Acetyl adenylate + CoA <=> AMP + Acetyl-CoA (R00236, EC 6.2.1.1). Catalysed by acetyl-CoA synthetase: acs.
* alpha-D-Ribose 1,2-cyclic phosphate 5-phosphate <=> D-Ribose 1,5-bisphosphate. alpha-D-Ribose 1,2-cyclic phosphate 5-phosphate + H2O <=> D-Ribose 1,5-bisphosphate (R10205, EC 3.1.4.55). Catalysed by phosphoribosyl 1,2-cyclic phosphate phosphodiesterase: K3162_01455.
* Pyruvate <=> Acetyl-CoA. Pyruvate + CoA + NAD+ <=> Acetyl-CoA + CO2 + NADH + H+ (R00209, EC 1.2.1.104). Catalysed by pyruvate dehydrogenase E1 component subunit alpha: pdhA (K3162_01305); pyruvate dehydrogenase E1 component subunit beta: K3162_01310; dihydrolipoyl dehydrogenase: lpdA; pyruvate dehydrogenase E2 component (dihydrolipoyllysine-residue acetyltransferase): K3162_01540.
* Pyruvate <=> L-Cysteine. L-Cysteine + H2O <=> Hydrogen sulfide + Pyruvate + Ammonia (R00782, EC 4.4.1.13). Catalysed by cysteine-S-conjugate beta-lyase: metC.
* L-Cystine <=> Thiocysteine. L-Cystine + H2O <=> Pyruvate + Ammonia + Thiocysteine (R02408, EC 4.4.1.13). Catalysed by cysteine-S-conjugate beta-lyase: metC.
* Phosphoenolpyruvate <=> Pyruvate. Nucleoside triphosphate + Pyruvate <=> NDP + Phosphoenolpyruvate (R02320, EC 2.7.1.40). Catalysed by pyruvate kinase: pyk.
* Oxaloacetate <=> L-Aspartate. L-Aspartate + H2O + Oxygen <=> Oxaloacetate + Ammonia + Hydrogen peroxide (R00357, EC 1.4.3.16). Catalysed by L-aspartate oxidase: nadB.
* 2-Oxoglutarate <=> Succinyl-CoA. 2-Oxoglutarate + CoA + NAD+ <=> Succinyl-CoA + CO2 + NADH + H+ (R08549, EC 1.2.1.105). Catalysed by dihydrolipoyl dehydrogenase: lpdA; 2-oxoglutarate dehydrogenase E2 component (dihydrolipoamide succinyltransferase): odhB.
* D-Glutamate <=> D-Glutamine. D-Glutamine + H2O <=> D-Glutamate + Ammonia (R01579, EC 3.5.1.2). Catalysed by glutaminase: K3162_05005; phosphoribosylformylglycinamidine synthase subunit PurQ / glutaminase: purQ.
* 2-Methylprop-2-enoyl-CoA <=> (S)-3-Hydroxyisobutyryl-CoA. 2-Methylprop-2-enoyl-CoA + H2O <=> (S)-3-Hydroxyisobutyryl-CoA (R04224, EC 4.2.1.17). Catalysed by enoyl-CoA hydratase: K3162_10635.
* (S)-3-Hydroxyisobutyrate <=> (S)-Methylmalonate semialdehyde. (S)-3-Hydroxyisobutyrate + NAD+ <=> (S)-Methylmalonate semialdehyde + NADH + H+ (R05066, EC 1.1.1.31). Catalysed by 3-hydroxyisobutyrate dehydrogenase: mmsB (K3162_10630).

This pathway is Metabolic pathways - Qipengyuania xiapuensis.
KEGG pathway qxi01100
